Pathway: Biosynthesis of secondary metabolites - Actinacidiphila reveromycinica (part 1 of 3)
KEGG pathway arev01110
Organism: Actinacidiphila reveromycinica (Prokaryotes > Bacteria > Actinomycetota > Actinacidiphila)
The steps and any description are KEGG's general ones. This genome's genes are matched to them by orthology.
Class: Pathway map

## Valine/isoleucine biosynthesis, pyruvate => valine / 2-oxobutanoate => isoleucine (module M00019, complete in this genome)
Step 1: Pyruvate <=> (S)-2-Acetolactate. (S)-2-Acetolactate + CO2 <=> 2 Pyruvate (R00226, EC 2.2.1.6). Catalysed by acetolactate synthase I/II/III large subunit: RVR_7426; acetolactate synthase I/III small subunit: RVR_7428.
Step 2: (S)-2-Acetolactate <=> 3-Hydroxy-3-methyl-2-oxobutanoic acid (R05071, EC 1.1.1.86). Catalysed by ketol-acid reductoisomerase: RVR_7429.
Step 3: 3-Hydroxy-3-methyl-2-oxobutanoic acid <=> (R)-2,3-Dihydroxy-3-methylbutanoate. (R)-2,3-Dihydroxy-3-methylbutanoate + NADP+ <=> 3-Hydroxy-3-methyl-2-oxobutanoic acid + NADPH + H+ (R04440, EC 1.1.1.86). Catalysed by ketol-acid reductoisomerase: RVR_7429.
  Alternative to steps 2-3: (S)-2-Acetolactate => (R)-2,3-Dihydroxy-3-methylbutanoate. (R)-2,3-Dihydroxy-3-methylbutanoate + NADP+ <=> (S)-2-Acetolactate + NADPH + H+ (R04439, EC 1.1.1.86). Catalysed by ketol-acid reductoisomerase: RVR_7429.
Step 4: (R)-2,3-Dihydroxy-3-methylbutanoate <=> 3-Methyl-2-oxobutanoic acid. (R)-2,3-Dihydroxy-3-methylbutanoate <=> 3-Methyl-2-oxobutanoic acid + H2O (R04441, EC 4.2.1.9). Catalysed by dihydroxy-acid dehydratase: RVR_5928.
Step 5: 3-Methyl-2-oxobutanoic acid <=> L-Valine. L-Valine + 2-Oxoglutarate <=> 3-Methyl-2-oxobutanoic acid + L-Glutamate (R01214, EC 2.6.1.42). Catalysed by branched-chain amino acid aminotransferase: RVR_1186, RVR_7440, RVR_9523.
Step 6: New starting compound: 2-Oxobutanoate <=> (S)-2-Aceto-2-hydroxybutanoate. Pyruvate + 2-Oxobutanoate <=> (S)-2-Aceto-2-hydroxybutanoate + CO2 (R08648, EC 2.2.1.6). Catalysed by acetolactate synthase I/II/III large subunit: RVR_7426; acetolactate synthase I/III small subunit: RVR_7428.
Step 7: (S)-2-Aceto-2-hydroxybutanoate <=> (R)-3-Hydroxy-3-methyl-2-oxopentanoate (R05069, EC 1.1.1.86). Catalysed by ketol-acid reductoisomerase: RVR_7429.
Step 8: (R)-3-Hydroxy-3-methyl-2-oxopentanoate <=> (R)-2,3-Dihydroxy-3-methylpentanoate. (R)-2,3-Dihydroxy-3-methylpentanoate + NADP+ <=> (R)-3-Hydroxy-3-methyl-2-oxopentanoate + NADPH + H+ (R05068, EC 1.1.1.86). Catalysed by ketol-acid reductoisomerase: RVR_7429.
Step 9: (R)-2,3-Dihydroxy-3-methylpentanoate <=> (S)-3-Methyl-2-oxopentanoic acid. (R)-2,3-Dihydroxy-3-methylpentanoate <=> (S)-3-Methyl-2-oxopentanoic acid + H2O (R05070, EC 4.2.1.9). Catalysed by dihydroxy-acid dehydratase: RVR_5928.
Step 10: (S)-3-Methyl-2-oxopentanoic acid <=> L-Isoleucine. L-Isoleucine + 2-Oxoglutarate <=> (S)-3-Methyl-2-oxopentanoic acid + L-Glutamate (R02199, EC 2.6.1.42). Catalysed by branched-chain amino acid aminotransferase: RVR_1186, RVR_7440, RVR_9523.

## Histidine biosynthesis, PRPP => histidine (module M00026, complete in this genome)
Step 1: 5-Phospho-alpha-D-ribose 1-diphosphate <=> 1-(5-Phospho-D-ribosyl)-ATP. 1-(5-Phospho-D-ribosyl)-ATP + Diphosphate <=> ATP + 5-Phospho-alpha-D-ribose 1-diphosphate (R01071, EC 2.4.2.17). Catalysed by ATP phosphoribosyltransferase: RVR_1037.
Step 2: 1-(5-Phospho-D-ribosyl)-ATP <=> Phosphoribosyl-AMP. 1-(5-Phospho-D-ribosyl)-ATP + H2O <=> Phosphoribosyl-AMP + Diphosphate (R04035, EC 3.6.1.31). Catalysed by phosphoribosyl-ATP pyrophosphohydrolase: RVR_1038.
Step 3: Phosphoribosyl-AMP <=> 5-(5-Phospho-D-ribosylaminoformimino)-1-(5-phosphoribosyl)-imidazole-4-carboxamide. Phosphoribosyl-AMP + H2O <=> 5-(5-Phospho-D-ribosylaminoformimino)-1-(5-phosphoribosyl)-imidazole-4-carboxamide (R04037, EC 3.5.4.19). Catalysed by phosphoribosyl-AMP cyclohydrolase: RVR_2172.
Step 4: 5-(5-Phospho-D-ribosylaminoformimino)-1-(5-phosphoribosyl)-imidazole-4-carboxamide <=> N-(5'-Phospho-D-1'-ribulosylformimino)-5-amino-1-(5''-phospho-D-ribosyl)-4-imidazolecarboxamide (R04640, EC 5.3.1.16). Catalysed by phosphoribosyl isomerase A: RVR_2183.
Step 5: N-(5'-Phospho-D-1'-ribulosylformimino)-5-amino-1-(5''-phospho-D-ribosyl)-4-imidazolecarboxamide <=> D-erythro-1-(Imidazol-4-yl)glycerol 3-phosphate. N-(5'-Phospho-D-1'-ribulosylformimino)-5-amino-1-(5''-phospho-D-ribosyl)-4-imidazolecarboxamide + L-Glutamine <=> D-erythro-1-(Imidazol-4-yl)glycerol 3-phosphate + 1-(5'-Phosphoribosyl)-5-amino-4-imidazolecarboxamide + L-Glutamate (R04558, EC 4.3.2.10). Catalysed by imidazole glycerol-phosphate synthase subunit HisF: RVR_2176; imidazole glycerol-phosphate synthase subunit HisH: RVR_2181.
Step 6: D-erythro-1-(Imidazol-4-yl)glycerol 3-phosphate <=> 3-(Imidazol-4-yl)-2-oxopropyl phosphate. D-erythro-1-(Imidazol-4-yl)glycerol 3-phosphate <=> 3-(Imidazol-4-yl)-2-oxopropyl phosphate + H2O (R03457, EC 4.2.1.19). Catalysed by imidazoleglycerol-phosphate dehydratase: RVR_2184.
Step 7: 3-(Imidazol-4-yl)-2-oxopropyl phosphate <=> L-Histidinol phosphate. L-Histidinol phosphate + 2-Oxoglutarate <=> 3-(Imidazol-4-yl)-2-oxopropyl phosphate + L-Glutamate (R03243, EC 2.6.1.9). Catalysed by histidinol-phosphate aminotransferase: RVR_1933, RVR_2190, RVR_4941, RVR_8685, RVR_9518.
Step 8: L-Histidinol phosphate <=> L-Histidinol. L-Histidinol phosphate + H2O <=> L-Histidinol + Orthophosphate (R03013, EC 3.1.3.15). Catalysed by histidinol-phosphatase: RVR_6825.
Step 9: L-Histidinol <=> L-Histidinal. L-Histidinol + NAD+ <=> L-Histidinal + NADH + H+ (R03012, EC 1.1.1.23). Catalysed by histidinol dehydrogenase: RVR_2187.
Step 10: L-Histidinal <=> L-Histidine. L-Histidinal + H2O + NAD+ <=> L-Histidine + NADH + H+ (R01163, EC 1.1.1.23). Catalysed by histidinol dehydrogenase: RVR_2187.

## C5 isoprenoid biosynthesis, non-mevalonate pathway (module M00096, complete in this genome)
Step 1: D-Glyceraldehyde 3-phosphate + Pyruvate <=> 1-Deoxy-D-xylulose 5-phosphate. Pyruvate + D-Glyceraldehyde 3-phosphate <=> 1-Deoxy-D-xylulose 5-phosphate + CO2 (R05636, EC 2.2.1.7). Catalysed by 1-deoxy-D-xylulose-5-phosphate synthase: RVR_8551.
Step 2: 1-Deoxy-D-xylulose 5-phosphate <=> 2-C-Methyl-D-erythritol 4-phosphate. 2-C-Methyl-D-erythritol 4-phosphate + NADP+ <=> 1-Deoxy-D-xylulose 5-phosphate + NADPH + H+ (R05688, EC 1.1.1.267). Catalysed by 1-deoxy-D-xylulose-5-phosphate reductoisomerase: RVR_7607.
Step 3: 2-C-Methyl-D-erythritol 4-phosphate <=> 4-(Cytidine 5'-diphospho)-2-C-methyl-D-erythritol. 2-C-Methyl-D-erythritol 4-phosphate + CTP <=> 4-(Cytidine 5'-diphospho)-2-C-methyl-D-erythritol + Diphosphate (R05633, EC 2.7.7.60). Catalysed by 2-C-methyl-D-erythritol 4-phosphate cytidylyltransferase: RVR_5759.
Step 4: 4-(Cytidine 5'-diphospho)-2-C-methyl-D-erythritol <=> 2-Phospho-4-(cytidine 5'-diphospho)-2-C-methyl-D-erythritol. 4-(Cytidine 5'-diphospho)-2-C-methyl-D-erythritol + ATP <=> 2-Phospho-4-(cytidine 5'-diphospho)-2-C-methyl-D-erythritol + ADP (R05634, EC 2.7.1.148). Catalysed by 4-diphosphocytidyl-2-C-methyl-D-erythritol kinase: RVR_3720.
Step 5: 2-Phospho-4-(cytidine 5'-diphospho)-2-C-methyl-D-erythritol <=> 2-C-Methyl-D-erythritol 2,4-cyclodiphosphate. 2-Phospho-4-(cytidine 5'-diphospho)-2-C-methyl-D-erythritol <=> 2-C-Methyl-D-erythritol 2,4-cyclodiphosphate + CMP (R05637, EC 4.6.1.12). Catalysed by 2-C-methyl-D-erythritol 2,4-cyclodiphosphate synthase: RVR_5760.
Step 6: 2-C-Methyl-D-erythritol 2,4-cyclodiphosphate <=> 1-Hydroxy-2-methyl-2-butenyl 4-diphosphate. 2-C-Methyl-D-erythritol 2,4-cyclodiphosphate + 2 Reduced ferredoxin <=> 1-Hydroxy-2-methyl-2-butenyl 4-diphosphate + H2O + 2 Oxidized ferredoxin (R08689, EC 1.17.7.1). Catalysed by (E)-4-hydroxy-3-methylbut-2-enyl-diphosphate synthase: RVR_7611. Alternatively: 1-Hydroxy-2-methyl-2-butenyl 4-diphosphate + H2O + Oxidized flavodoxin <=> 2-C-Methyl-D-erythritol 2,4-cyclodiphosphate + Reduced flavodoxin (R10859, EC 1.17.7.3). Catalysed by (E)-4-hydroxy-3-methylbut-2-enyl-diphosphate synthase: RVR_7611.
Step 7: 1-Hydroxy-2-methyl-2-butenyl 4-diphosphate <=> Isopentenyl diphosphate. 1-Hydroxy-2-methyl-2-butenyl 4-diphosphate + 2 Reduced ferredoxin + 2 H+ <=> Isopentenyl diphosphate + 2 Oxidized ferredoxin + H2O (R05884, EC 1.17.7.4). Catalysed by 4-hydroxy-3-methylbut-2-en-1-yl diphosphate reductase: RVR_6594.
Step 8: Isopentenyl diphosphate <=> Dimethylallyl diphosphate (R01123, EC 5.3.3.2). Catalysed by isopentenyl-diphosphate Delta-isomerase: fur12 (RVR_4146), RVR_8523.

## Riboflavin biosynthesis, plants and bacteria, GTP => riboflavin/FMN/FAD (module M00125, complete in this genome)
Step 1: GTP <=> 2,5-Diamino-6-(5-phospho-D-ribosylamino)pyrimidin-4(3H)-one. GTP + 4 H2O <=> Formate + 2,5-Diamino-6-(5-phospho-D-ribosylamino)pyrimidin-4(3H)-one + 2 Orthophosphate (R00425, EC 3.5.4.25). Catalysed by GTP cyclohydrolase II: RVR_3749; 3,4-dihydroxy 2-butanone 4-phosphate synthase / GTP cyclohydrolase II: RVR_1041.
Step 2: 2,5-Diamino-6-(5-phospho-D-ribosylamino)pyrimidin-4(3H)-one <=> 5-Amino-6-(5'-phosphoribosylamino)uracil. 2,5-Diamino-6-(5-phospho-D-ribosylamino)pyrimidin-4(3H)-one + H2O <=> 5-Amino-6-(5'-phosphoribosylamino)uracil + Ammonia (R03459, EC 3.5.4.26). Catalysed by diaminohydroxyphosphoribosylaminopyrimidine deaminase / 5-amino-6-(5-phosphoribosylamino)uracil reductase: RVR_1045.
Step 3: 5-Amino-6-(5'-phosphoribosylamino)uracil <=> 5-Amino-6-(5'-phospho-D-ribitylamino)uracil. 5-Amino-6-(5'-phospho-D-ribitylamino)uracil + NADP+ <=> 5-Amino-6-(5'-phosphoribosylamino)uracil + NADPH + H+ (R03458, EC 1.1.1.193). Catalysed by diaminohydroxyphosphoribosylaminopyrimidine deaminase / 5-amino-6-(5-phosphoribosylamino)uracil reductase: RVR_1045.
Step 4: 5-Amino-6-(5'-phospho-D-ribitylamino)uracil <=> 5-Amino-6-(1-D-ribitylamino)uracil. 5-Amino-6-(5'-phospho-D-ribitylamino)uracil + H2O <=> 5-Amino-6-(1-D-ribitylamino)uracil + Orthophosphate (R07280, EC 3.1.3.104). Catalysed by FMN hydrolase / 5-amino-6-(5-phospho-D-ribitylamino)uracil phosphatase: RVR_2802.
Step 5: New starting compound: D-Ribulose 5-phosphate <=> L-3,4-Dihydroxybutan-2-one 4-phosphate. D-Ribulose 5-phosphate <=> L-3,4-Dihydroxybutan-2-one 4-phosphate + Formate (R07281, EC 4.1.99.12). Catalysed by 3,4-dihydroxy 2-butanone 4-phosphate synthase / GTP cyclohydrolase II: RVR_1041.
Step 6: 5-Amino-6-(1-D-ribitylamino)uracil + L-3,4-Dihydroxybutan-2-one 4-phosphate <=> 6,7-Dimethyl-8-(D-ribityl)lumazine. 5-Amino-6-(1-D-ribitylamino)uracil + L-3,4-Dihydroxybutan-2-one 4-phosphate <=> 6,7-Dimethyl-8-(D-ribityl)lumazine + 2 H2O + Orthophosphate (R04457, EC 2.5.1.78). Catalysed by 6,7-dimethyl-8-ribityllumazine synthase: RVR_1039.
Step 7: 6,7-Dimethyl-8-(D-ribityl)lumazine <=> Riboflavin. 2 6,7-Dimethyl-8-(D-ribityl)lumazine <=> Riboflavin + 5-Amino-6-(1-D-ribitylamino)uracil (R00066, EC 2.5.1.9). Catalysed by riboflavin synthase: RVR_1043.
Step 8: Riboflavin <=> FMN. Reaction R00549. No gene is listed for this step.
Step 9: FMN <=> FAD. Reaction R00161. No gene is listed for this step.

## C5 isoprenoid biosynthesis, mevalonate pathway (module M00095, complete in this genome)
Step 1: Acetyl-CoA <=> Acetoacetyl-CoA. 2 Acetyl-CoA <=> CoA + Acetoacetyl-CoA (R00238, EC 2.3.1.16, 2.3.1.9). Catalysed by acetyl-CoA C-acetyltransferase: RVR_3645, RVR_6013, RVR_7218, RVR_8704, RVR_9133; acetyl-CoA acyltransferase: RVR_7949.
Step 2: Acetoacetyl-CoA + Acetyl-CoA <=> (S)-3-Hydroxy-3-methylglutaryl-CoA. (S)-3-Hydroxy-3-methylglutaryl-CoA + CoA <=> Acetyl-CoA + H2O + Acetoacetyl-CoA (R01978, EC 2.3.3.10). Catalysed by hydroxymethylglutaryl-CoA synthase: fur14 (RVR_4143).
Step 3: (S)-3-Hydroxy-3-methylglutaryl-CoA <=> (R)-Mevalonate. (R)-Mevalonate + CoA + 2 NADP+ <=> (S)-3-Hydroxy-3-methylglutaryl-CoA + 2 NADPH + 2 H+ (R02082, EC 1.1.1.34). Catalysed by hydroxymethylglutaryl-CoA reductase (NADPH): fur13 (RVR_4144).
Step 4: (R)-Mevalonate <=> (R)-5-Phosphomevalonate. ATP + (R)-Mevalonate <=> ADP + (R)-5-Phosphomevalonate (R02245, EC 2.7.1.36). Catalysed by mevalonate kinase: fur9 (RVR_4149).
Step 5: (R)-5-Phosphomevalonate <=> (R)-5-Diphosphomevalonate. ATP + (R)-5-Phosphomevalonate <=> ADP + (R)-5-Diphosphomevalonate (R03245, EC 2.7.4.2). Catalysed by phosphomevalonate kinase: fur11 (RVR_4147).
Step 6: (R)-5-Diphosphomevalonate <=> Isopentenyl diphosphate. ATP + (R)-5-Diphosphomevalonate <=> ADP + Orthophosphate + Isopentenyl diphosphate + CO2 (R01121, EC 4.1.1.33). Catalysed by diphosphomevalonate decarboxylase: fur10 (RVR_4148).
Step 7: Isopentenyl diphosphate <=> Dimethylallyl diphosphate. Reaction R01123 (fur12, RVR_8523), as in step 8 of module M00096.

## Threonine biosynthesis, aspartate => homoserine => threonine (module M00018, complete in this genome)
Step 1: L-Aspartate <=> 4-Phospho-L-aspartate. ATP + L-Aspartate <=> ADP + 4-Phospho-L-aspartate (R00480, EC 2.7.2.4). Catalysed by aspartate kinase: RVR_4638.
Step 2: 4-Phospho-L-aspartate <=> L-Aspartate 4-semialdehyde. L-Aspartate 4-semialdehyde + Orthophosphate + NADP+ <=> 4-Phospho-L-aspartate + NADPH + H+ (R02291, EC 1.2.1.11). Catalysed by aspartate-semialdehyde dehydrogenase: RVR_5710.
Step 3: L-Aspartate 4-semialdehyde <=> L-Homoserine. L-Homoserine + NAD+ <=> L-Aspartate 4-semialdehyde + NADH + H+ (R01773, EC 1.1.1.3). Catalysed by homoserine dehydrogenase: RVR_7166. Alternatively: L-Homoserine + NADP+ <=> L-Aspartate 4-semialdehyde + NADPH + H+ (R01775, EC 1.1.1.3). Catalysed by homoserine dehydrogenase: RVR_7166.
Step 4: L-Homoserine <=> O-Phospho-L-homoserine. ATP + L-Homoserine <=> ADP + O-Phospho-L-homoserine (R01771, EC 2.7.1.39). Catalysed by homoserine kinase: RVR_7169.
Step 5: O-Phospho-L-homoserine <=> L-Threonine. O-Phospho-L-homoserine + H2O <=> L-Threonine + Orthophosphate (R01466, EC 4.2.3.1). Catalysed by threonine synthase: RVR_3997.

## Heme biosynthesis, plants and bacteria, glutamate => heme (module M00121, complete in this genome)
Step 1: L-Glutamate <=> L-Glutamyl-tRNA(Glu). tRNA(Glu) + L-Glutamate + ATP <=> L-Glutamyl-tRNA(Glu) + Diphosphate + AMP (R05578, EC 6.1.1.17). Catalysed by glutamyl-tRNA synthetase: RVR_7452.
Step 2: L-Glutamyl-tRNA(Glu) <=> (S)-4-Amino-5-oxopentanoate. L-Glutamyl-tRNA(Glu) + NADPH + H+ <=> (S)-4-Amino-5-oxopentanoate + tRNA(Glu) + NADP+ (R04109, EC 1.2.1.70). Catalysed by glutamyl-tRNA reductase: RVR_5958.
Step 3: (S)-4-Amino-5-oxopentanoate <=> 5-Aminolevulinate. Reaction R02272. No gene is listed for this step.
Step 4: 5-Aminolevulinate <=> Porphobilinogen. 2 5-Aminolevulinate <=> Porphobilinogen + 2 H2O (R00036, EC 4.2.1.24). Catalysed by porphobilinogen synthase: RVR_5962.
Step 5: Porphobilinogen <=> Hydroxymethylbilane. Reaction R00084. No gene is listed for this step.
Step 6: Hydroxymethylbilane <=> Uroporphyrinogen III. Hydroxymethylbilane <=> Uroporphyrinogen III + H2O (R03165, EC 4.2.1.75). Catalysed by uroporphyrinogen-III synthase: RVR_3497; uroporphyrinogen III methyltransferase / synthase: RVR_5961.
Step 7: Uroporphyrinogen III <=> Coproporphyrinogen III. Reaction R03197. No gene is listed for this step.
Step 8: Coproporphyrinogen III <=> Protoporphyrinogen IX. Coproporphyrinogen III + 2 S-Adenosyl-L-methionine <=> Protoporphyrinogen IX + 2 CO2 + 2 L-Methionine + 2 5'-Deoxyadenosine (R06895, EC 1.3.98.3). Catalysed by oxygen-independent coproporphyrinogen III oxidase: RVR_558.
Step 9: Protoporphyrinogen IX => Protoporphyrin. Reaction R03222 or R09489 or R12605. No gene is listed for this step.
Step 10: Protoporphyrin <=> Heme. Protoporphyrin + Fe2+ <=> Heme + 2 H+ (R00310, EC 4.98.1.1). Catalysed by protoporphyrin/coproporphyrin ferrochelatase: RVR_7841.

## Lycopene biosynthesis, geranylgeranyl-PP => lycopene (module M00097, complete in this genome)
Step 1: Geranylgeranyl diphosphate <=> Prephytoene diphosphate. 2 Geranylgeranyl diphosphate <=> Diphosphate + Prephytoene diphosphate (R02065, EC 2.5.1.32). Catalysed by 15-cis-phytoene synthase: RVR_289, RVR_8540.
Step 2: Prephytoene diphosphate <=> 15-cis-Phytoene. Prephytoene diphosphate <=> Diphosphate + 15-cis-Phytoene (R04218, EC 2.5.1.32). Catalysed by 15-cis-phytoene synthase: RVR_289, RVR_8540.
Step 3: 15-cis-Phytoene <=> 15,9'-dicis-Phytofluene. Reaction R09653. No gene is listed for this step.
Step 4: 15,9'-dicis-Phytofluene <=> 9,15,9'-tricis-zeta-Carotene. Reaction R09654. No gene is listed for this step.
Step 5: 9,15,9'-tricis-zeta-Carotene <=> 9,9'-dicis-zeta-Carotene. Reaction R09655. No gene is listed for this step.
Step 6: 9,9'-dicis-zeta-Carotene <=> 7,9,9'-tricis-Neurosporene. Reaction R09656. No gene is listed for this step.
Step 7: 7,9,9'-tricis-Neurosporene <=> 7,9,7',9'-tetracis-Lycopene. Reaction R09658. No gene is listed for this step.
Step 8: 7,9,7',9'-tetracis-Lycopene <=> Lycopene. Reaction R07512. No gene is listed for this step.
Step 9: From the product of step 2: 15-cis-Phytoene <=> all-trans-Phytofluene. 15-cis-Phytoene + Acceptor <=> all-trans-Phytofluene + Reduced acceptor (R09692, EC 1.3.99.28, 1.3.99.29, 1.3.99.31). Catalysed by phytoene desaturase: RVR_290.
Step 10: all-trans-Phytofluene <=> all-trans-zeta-Carotene. all-trans-Phytofluene + Acceptor <=> all-trans-zeta-Carotene + Reduced acceptor (R04787, EC 1.3.99.28, 1.3.99.29, 1.3.99.31). Catalysed by phytoene desaturase: RVR_290.
Step 11: all-trans-zeta-Carotene <=> all-trans-Neurosporene. all-trans-zeta-Carotene + Reduced acceptor + Oxygen <=> all-trans-Neurosporene + 2 H2O + Acceptor (R04798, EC 1.3.99.26, 1.3.99.28, 1.3.99.31). Catalysed by phytoene desaturase: RVR_290.
Step 12: all-trans-Neurosporene <=> Lycopene. all-trans-Neurosporene + Reduced acceptor + Oxygen <=> Lycopene + Acceptor + 2 H2O (R04800, EC 1.3.99.26, 1.3.99.31). Catalysed by phytoene desaturase: RVR_290.

## Ornithine-ammonia cycle (module M00978, complete in this genome)
Step 1: Ammonia <=> L-Glutamine. ATP + L-Glutamate + Ammonia <=> ADP + Orthophosphate + L-Glutamine (R00253, EC 6.3.1.2). Catalysed by glutamine synthetase: RVR_1673, RVR_2374, RVR_2517, RVR_2539, RVR_343, RVR_815.
Step 2: L-Glutamine <=> Carbamoyl phosphate. 2 ATP + L-Glutamine + HCO3- + H2O <=> 2 ADP + Orthophosphate + L-Glutamate + Carbamoyl phosphate (R00575, EC 6.3.5.5). Catalysed by carbamoyl-phosphate synthase large subunit: RVR_1084; carbamoyl-phosphate synthase small subunit: RVR_1087.
Step 3: Carbamoyl phosphate <=> L-Citrulline. Carbamoyl phosphate + L-Ornithine <=> Orthophosphate + L-Citrulline (R01398, EC 2.1.3.3). Catalysed by ornithine carbamoyltransferase: RVR_7913.
Step 4: L-Citrulline <=> N-(L-Arginino)succinate. ATP + L-Citrulline + L-Aspartate <=> AMP + Diphosphate + N-(L-Arginino)succinate (R01954, EC 6.3.4.5). Catalysed by argininosuccinate synthase: RVR_5559.
Step 5: N-(L-Arginino)succinate <=> L-Arginine. N-(L-Arginino)succinate <=> Fumarate + L-Arginine (R01086, EC 4.3.2.1). Catalysed by argininosuccinate lyase: RVR_1207.
Step 6: L-Arginine <=> CO2 + Ammonia. L-Arginine + 2 H2O <=> L-Ornithine + CO2 + 2 Ammonia (R13308, EC 3.5.3.27). Catalysed by arginine dihydrolase: RVR_2607.

## Pantothenate biosynthesis, valine/L-aspartate => pantothenate (module M00119, complete in this genome)
Step 1: L-Valine <=> 3-Methyl-2-oxobutanoic acid. Reaction R01214 (RVR_1186, RVR_7440, RVR_9523), as in step 5 of module M00019.
Step 2: 3-Methyl-2-oxobutanoic acid <=> 2-Dehydropantoate. 5,10-Methylenetetrahydrofolate + 3-Methyl-2-oxobutanoic acid + H2O <=> Tetrahydrofolate + 2-Dehydropantoate (R01226, EC 2.1.2.11). Catalysed by 3-methyl-2-oxobutanoate hydroxymethyltransferase: RVR_2576.
Step 3: 2-Dehydropantoate <=> (R)-Pantoate. Reaction R02472. No gene is listed for this step.
Step 4: New starting compound: L-Aspartate <=> beta-Alanine. L-Aspartate <=> beta-Alanine + CO2 (R00489, EC 4.1.1.11, 4.1.1.15). Catalysed by aspartate 1-decarboxylase: RVR_3845; glutamate decarboxylase: RVR_4070.
Step 5: (R)-Pantoate + beta-Alanine <=> Pantothenate. ATP + (R)-Pantoate + beta-Alanine <=> AMP + Diphosphate + Pantothenate (R02473, EC 6.3.2.1). Catalysed by pantoate--beta-alanine ligase: RVR_5888.

## Leucine biosynthesis, 2-oxoisovalerate => 2-oxoisocaproate (module M00432, complete in this genome)
Step 1: 3-Methyl-2-oxobutanoic acid + Acetyl-CoA <=> alpha-Isopropylmalate. alpha-Isopropylmalate + CoA <=> Acetyl-CoA + 3-Methyl-2-oxobutanoic acid + H2O (R01213, EC 2.3.3.13). Catalysed by 2-isopropylmalate synthase: RVR_1304, RVR_3014, RVR_7442.
Step 2: alpha-Isopropylmalate <=> (2R,3S)-3-Isopropylmalate. alpha-Isopropylmalate <=> 2-Isopropylmaleate + H2O (R03968, EC 4.2.1.33). Catalysed by 3-isopropylmalate/(R)-2-methylmalate dehydratase large subunit: RVR_7470; 3-isopropylmalate/(R)-2-methylmalate dehydratase small subunit: RVR_7471. Then: (2R,3S)-3-Isopropylmalate <=> 2-Isopropylmaleate + H2O (R04001, EC 4.2.1.33). Catalysed by 3-isopropylmalate/(R)-2-methylmalate dehydratase large subunit: RVR_7470; 3-isopropylmalate/(R)-2-methylmalate dehydratase small subunit: RVR_7471.
Step 3: (2R,3S)-3-Isopropylmalate => 4-Methyl-2-oxopentanoate. (2R,3S)-3-Isopropylmalate + NAD+ <=> (2S)-2-Isopropyl-3-oxosuccinate + NADH + H+ (R04426, EC 1.1.1.85). Catalysed by 3-isopropylmalate dehydrogenase: RVR_7438. Then: 4-Methyl-2-oxopentanoate + CO2 <=> (2S)-2-Isopropyl-3-oxosuccinate (R01652). Non-enzymatic.

## dTDP-L-Rha biosynthesis, Glc-1P => dTDP-L-Rha (module M00793, complete in this genome)
Step 1: D-Glucose 1-phosphate <=> dTDP-glucose. Reaction R02328. No gene is listed for this step.
Step 2: dTDP-glucose <=> dTDP-4-oxo-6-deoxy-D-glucose. Reaction R06513. No gene is listed for this step.
Step 3: dTDP-4-oxo-6-deoxy-D-glucose <=> dTDP-4-dehydro-beta-L-rhamnose (R06514, EC 5.1.3.13). Catalysed by dTDP-4-dehydrorhamnose 3,5-epimerase: RVR_3109.
Step 4: dTDP-4-dehydro-beta-L-rhamnose <=> dTDP-L-rhamnose. dTDP-L-rhamnose + NADP+ <=> dTDP-4-dehydro-beta-L-rhamnose + NADPH + H+ (R02777, EC 1.1.1.133). Catalysed by dTDP-4-dehydrorhamnose reductase: RVR_3117.

## Lysine biosynthesis, DAP aminotransferase pathway, aspartate => lysine (module M00527, partly present)
Step 1: L-Aspartate <=> 4-Phospho-L-aspartate. Reaction R00480 (RVR_4638), as in step 1 of module M00018.
Step 2: 4-Phospho-L-aspartate <=> L-Aspartate 4-semialdehyde. Reaction R02291 (RVR_5710), as in step 2 of module M00018.
Step 3: L-Aspartate 4-semialdehyde <=> (2S,4S)-4-Hydroxy-2,3,4,5-tetrahydrodipicolinate. L-Aspartate 4-semialdehyde + Pyruvate <=> (2S,4S)-4-Hydroxy-2,3,4,5-tetrahydrodipicolinate + H2O (R10147, EC 4.3.3.7). Catalysed by 4-hydroxy-tetrahydrodipicolinate synthase: RVR_805.
Step 4: (2S,4S)-4-Hydroxy-2,3,4,5-tetrahydrodipicolinate <=> 2,3,4,5-Tetrahydrodipicolinate. 2,3,4,5-Tetrahydrodipicolinate + NAD+ + H2O <=> (2S,4S)-4-Hydroxy-2,3,4,5-tetrahydrodipicolinate + NADH + H+ (R04198, EC 1.17.1.8). Catalysed by 4-hydroxy-tetrahydrodipicolinate reductase: RVR_7653. Alternatively: 2,3,4,5-Tetrahydrodipicolinate + NADP+ + H2O <=> (2S,4S)-4-Hydroxy-2,3,4,5-tetrahydrodipicolinate + NADPH + H+ (R04199, EC 1.17.1.8). Catalysed by 4-hydroxy-tetrahydrodipicolinate reductase: RVR_7653.
Step 5: 2,3,4,5-Tetrahydrodipicolinate <=> LL-2,6-Diaminoheptanedioate. Reaction R07613. No gene is listed for this step.
Step 6: LL-2,6-Diaminoheptanedioate <=> meso-2,6-Diaminoheptanedioate (R02735, EC 5.1.1.7). Catalysed by diaminopimelate epimerase: RVR_7772.
Step 7: meso-2,6-Diaminoheptanedioate <=> L-Lysine. meso-2,6-Diaminoheptanedioate <=> L-Lysine + CO2 (R00451, EC 4.1.1.20). Catalysed by diaminopimelate decarboxylase: RVR_7163, RVR_8453.

## Siroheme biosynthesis, glutamyl-tRNA => siroheme (module M00846, partly present)
Step 1: L-Glutamyl-tRNA(Glu) <=> (S)-4-Amino-5-oxopentanoate. Reaction R04109 (RVR_5958), as in step 2 of module M00121.
Step 2: (S)-4-Amino-5-oxopentanoate <=> 5-Aminolevulinate. Reaction R02272. No gene is listed for this step.
Step 3: 5-Aminolevulinate <=> Porphobilinogen. Reaction R00036 (RVR_5962), as in step 4 of module M00121.
Step 4: Porphobilinogen <=> Hydroxymethylbilane. Reaction R00084. No gene is listed for this step.
Step 5: Hydroxymethylbilane <=> Uroporphyrinogen III. Reaction R03165 (RVR_3497, RVR_5961), as in step 6 of module M00121.
Step 6: Uroporphyrinogen III <=> Precorrin 2. 2 S-Adenosyl-L-methionine + Uroporphyrinogen III <=> 2 S-Adenosyl-L-homocysteine + Precorrin 2 (R03194, EC 2.1.1.107). Catalysed by uroporphyrin-III C-methyltransferase / precorrin-2 dehydrogenase / sirohydrochlorin ferrochelatase: RVR_1195; uroporphyrinogen III methyltransferase / synthase: RVR_5961.
Step 7: Precorrin 2 <=> Sirohydrochlorin. Precorrin 2 + NAD+ <=> Sirohydrochlorin + NADH + H+ (R03947, EC 1.3.1.76). Catalysed by uroporphyrin-III C-methyltransferase / precorrin-2 dehydrogenase / sirohydrochlorin ferrochelatase: RVR_1195.
Step 8: Sirohydrochlorin <=> Siroheme. Siroheme + 2 H+ <=> Fe2+ + Sirohydrochlorin (R02864, EC 4.99.1.4). Catalysed by uroporphyrin-III C-methyltransferase / precorrin-2 dehydrogenase / sirohydrochlorin ferrochelatase: RVR_1195.

## Glyoxylate cycle (module M00012, partly present)
Step 1: Acetyl-CoA + Oxaloacetate <=> Citrate. Citrate + CoA <=> Acetyl-CoA + H2O + Oxaloacetate (R00351, EC 2.3.3.1). Catalysed by citrate synthase: RVR_3291, RVR_3927, RVR_9118, RVR_9120.
Step 2: Citrate <=> cis-Aconitate. Citrate <=> cis-Aconitate + H2O (R01325, EC 4.2.1.3). Catalysed by aconitate hydratase A / 2-methylisocitrate dehydratase: RVR_7933.
Step 3: cis-Aconitate <=> Isocitrate. Isocitrate <=> cis-Aconitate + H2O (R01900, EC 4.2.1.3). Catalysed by aconitate hydratase A / 2-methylisocitrate dehydratase: RVR_7933.
Step 4: Isocitrate <=> Glyoxylate. Reaction R00479. No gene is listed for this step.
Step 5: Acetyl-CoA + Glyoxylate <=> (S)-Malate. (S)-Malate + CoA <=> Acetyl-CoA + H2O + Glyoxylate (R00472, EC 2.3.3.9). Catalysed by malate synthase: RVR_8120.
Step 6: (S)-Malate <=> Oxaloacetate. (S)-Malate + NAD+ <=> Oxaloacetate + NADH + H+ (R00342, EC 1.1.1.37). Catalysed by malate dehydrogenase: RVR_6357.

## Trehalose biosynthesis, D-glucose-1P => trehalose (module M00565, partly present)
Step 1: D-Glucose 1-phosphate <=> ADP-glucose. ATP + D-Glucose 1-phosphate <=> Diphosphate + ADP-glucose (R00948, EC 2.7.7.27). Catalysed by glucose-1-phosphate adenylyltransferase: RVR_877.
Step 2: ADP-glucose <=> Amylose. Reaction R02421. No gene is listed for this step.
Step 3: Amylose <=> Starch (R02110, EC 2.4.1.18). Catalysed by 1,4-alpha-glucan branching enzyme: RVR_7256.
Step 4: Starch <=> Maltodextrin. Reaction R11261. No gene is listed for this step.
Step 5: Maltodextrin <=> 1-alpha-D-[(1->4)-alpha-D-Glucosyl](n-1)-alpha-D-glucopyranoside (R01824, EC 5.4.99.15). Catalysed by (1->4)-alpha-D-glucan 1-alpha-D-glucosylmutase: RVR_7982.
Step 6: 1-alpha-D-[(1->4)-alpha-D-Glucosyl](n-1)-alpha-D-glucopyranoside <=> alpha,alpha-Trehalose. 1-alpha-D-[(1->4)-alpha-D-Glucosyl](n-1)-alpha-D-glucopyranoside + H2O <=> alpha,alpha-Trehalose + Maltodextrin (R11256, EC 3.2.1.141). Catalysed by maltooligosyltrehalose trehalohydrolase: RVR_7976.

## Phenylalanine biosynthesis, chorismate => phenylpyruvate => phenylalanine (module M00024, partly present)
Step 1: Chorismate <=> Prephenate (R01715, EC 5.4.99.5). Catalysed by chorismate mutase: RVR_8425.
Step 2: Prephenate <=> Phenylpyruvate. Prephenate <=> Phenylpyruvate + H2O + CO2 (R01373, EC 4.2.1.51). Catalysed by prephenate dehydratase: RVR_4898.
Step 3: Phenylpyruvate <=> L-Phenylalanine. L-Phenylalanine + 2-Oxoglutarate <=> Phenylpyruvate + L-Glutamate (R00694, EC 2.6.1.1, 2.6.1.9). Catalysed by aspartate aminotransferase: RVR_6176; histidinol-phosphate aminotransferase: RVR_1933, RVR_2190, RVR_4941, RVR_8685, RVR_9518.

## dTDP-D-forosamine biosynthesis (module M00802, partly present)
Step 1: dTDP-4-oxo-6-deoxy-D-glucose <=> dTDP-3,4-dioxo-2,6-dideoxy-D-glucose. dTDP-4-oxo-6-deoxy-D-glucose <=> dTDP-3,4-dioxo-2,6-dideoxy-D-glucose + H2O (R05518, EC 4.2.1.159). Catalysed by dTDP-4-dehydro-6-deoxy-alpha-D-glucopyranose 2,3-dehydratase: RVR_2936.
Step 2: dTDP-3,4-dioxo-2,6-dideoxy-D-glucose <=> dTDP-4-oxo-2,6-dideoxy-D-glucose. dTDP-3,4-dioxo-2,6-dideoxy-D-glucose + NADPH + H+ <=> dTDP-4-oxo-2,6-dideoxy-D-glucose + NADP+ (R05526, EC 1.1.1.384). Catalysed by dTDP-3,4-didehydro-2,6-dideoxy-alpha-D-glucose 3-reductase: RVR_2938.
Step 3: dTDP-4-oxo-2,6-dideoxy-D-glucose <=> dTDP-4-oxo-2,3,6-trideoxy-D-glucose. dTDP-4-oxo-2,6-dideoxy-D-glucose + Reduced ferredoxin + H+ <=> dTDP-4-oxo-2,3,6-trideoxy-D-glucose + H2O + Oxidized ferredoxin (R08930, EC 4.2.1.164). Catalysed by dTDP-4-dehydro-2,6-dideoxy-D-glucose 3-dehydratase: RVR_2935.
Step 4: dTDP-4-oxo-2,3,6-trideoxy-D-glucose <=> dTDP-4-amino-2,3,4,6-tetradeoxy-D-glucose. Reaction R08931. No gene is listed for this step.
Step 5: dTDP-4-amino-2,3,4,6-tetradeoxy-D-glucose <=> dTDP-D-forosamine. Reaction R08932. No gene is listed for this step.

## Ergothioneine biosynthesis, bacteria, histidine => ergothioneine (module M01062, partly present)
Step 1: L-Glutamate + L-Cysteine => gamma-L-Glutamyl-L-cysteine. ATP + L-Glutamate + L-Cysteine <=> ADP + Orthophosphate + gamma-L-Glutamyl-L-cysteine (R00894, EC 6.3.2.2). Catalysed by glutamate---cysteine ligase: RVR_6059.
Step 2: New starting compound: L-Histidine => Hercynine. L-Histidine + 3 S-Adenosyl-L-methionine + H+ <=> Hercynine + 3 S-Adenosyl-L-homocysteine (R01169, EC 2.1.1.44). Catalysed by L-histidine Nalpha-methyltransferase: RVR_6058.
Step 3: gamma-L-Glutamyl-L-cysteine + Hercynine => gamma-L-Glutamyl-S-(hercyn-2-yl)-L-cysteine S-oxide. Hercynine + gamma-L-Glutamyl-L-cysteine + Oxygen <=> gamma-L-Glutamyl-S-(hercyn-2-yl)-L-cysteine S-oxide + H2O (R11013, EC 1.14.99.50). Catalysed by gamma-glutamyl hercynylcysteine S-oxide synthase: RVR_6057.
Step 4: gamma-L-Glutamyl-S-(hercyn-2-yl)-L-cysteine S-oxide => S-(Hercyn-2-yl)-L-cysteine S-oxide. Reaction R11021. No gene is listed for this step.
Step 5: S-(Hercyn-2-yl)-L-cysteine S-oxide => Ergothioneine. Reaction R11023. No gene is listed for this step.

## Zeaxanthin biosynthesis, lycopene => beta-carotene => zeaxanthin (module M01045, partly present)
Step 1: Lycopene <=> gamma-Carotene (R05341, EC 5.5.1.19). Catalysed by lycopene beta-cyclase: RVR_284.
Step 2: gamma-Carotene <=> beta-Carotene (R03824, EC 5.5.1.19). Catalysed by lycopene beta-cyclase: RVR_284.
Step 3: beta-Carotene <=> beta-Cryptoxanthin. Reaction R07558. No gene is listed for this step.
Step 4: beta-Cryptoxanthin <=> Zeaxanthin. Reaction R07559. No gene is listed for this step.

## Further reactions
  Malonyl-CoA <=> 3,5,7,9,11,13,15-Heptaoxo-hexadecanoyl-[acp]. 8 Malonyl-CoA + Acyl-carrier protein <=> 3,5,7,9,11,13,15-Heptaoxo-hexadecanoyl-[acp] + 8 CO2 + 8 CoA (R09258, EC 2.3.1.-). Catalysed by minimal PKS ketosynthase (KS/KS alpha): RVR_1655, RVR_2903, RVR_8894; minimal PKS chain-length factor (CLF/KS beta): RVR_1656, RVR_2904, RVR_8893; minimal PKS acyl carrier protein: RVR_1657, RVR_2905, RVR_8891.
  3,5,7,9,11,13,15-Heptaoxo-hexadecanoyl-[acp] <=> 7,9,12-Octaketide intermediate 1 (R09259). Catalysed by minimal PKS ketosynthase (KS/KS alpha): RVR_1655, RVR_2903, RVR_8894; minimal PKS chain-length factor (CLF/KS beta): RVR_1656, RVR_2904, RVR_8893; minimal PKS acyl carrier protein: RVR_1657, RVR_2905, RVR_8891.
